A KEGG organism pathway
Organism: Francisella tularensis subsp. novicida DPG 3A-IS (Prokaryotes > Bacteria > other Gammaproteobacteria > Francisella)
Projected from a reference pathway through KEGG orthologs, so not all of it need apply to this organism.

## Reactions
- Phenylpyruvate <=> L-Phenylalanine. L-Phenylalanine + 2-Oxoglutarate <=> Phenylpyruvate + L-Glutamate (R00694, EC 2.6.1.1). Catalysed by aspartate aminotransferase: CH70_179, CH70_1667, CH70_783.
- L-Phenylalanine => 2-Phenylacetamide. L-Phenylalanine + Oxygen <=> 2-Phenylacetamide + CO2 (R00698, EC 1.11.1.21). Catalysed by catalase-peroxidase: katG (CH70_1422).

The pathway described above: Phenylalanine metabolism - Francisella tularensis subsp. novicida DPG 3A-IS
KEGG pathway fty00360
Class: Metabolism > Amino acid metabolism
